Lactobacillus salivarius strain An84 (Tjmoutinho/Lactobacillus): Fatty acid biosynthesis
Organism: Ligilactobacillus salivarius
18 reactions and 5 genes.
The model file names no subsystems; reactions are grouped by the subsystem or pathway that their identifiers have in BiGG, VMH, KEGG or MetaCyc, so a group may be only a fragment of its pathway.

reaction | equation | compartment | EC | gene rule | PMID
Dodecanoyl-[acyl-carrier protein]:malonyl-CoA C-acyltransferase(decarboxylating, oxoacyl- and enoyl-reducing) | NADH + 2 H+ + (2E)-Dodecenoyl-[acp] → NAD + Dodecanoyl-ACP | cytosol | 1.3.1.9, 2.3.1.86 | 1624__SBML_DOTNSBML_DOT__peg_._682 | -
dodecanoyl-[acyl-carrier-protein]:malonyl-[acyl-carrier-protein] C-acyltransferase (decarboxylating) | Dodecanoyl-ACP + Malonyl-acyl-carrierprotein- → CO2 + 3-oxotetradecanoyl-acp + ACP | cytosol | 2.3.1.179, 2.3.1.180, 2.3.1.41 | (1624__SBML_DOTNSBML_DOT__peg_._692 or 1624__SBML_DOTNSBML_DOT__peg_._869) and 1624__SBML_DOTNSBML_DOT__peg_._688 | -
[Acyl-carrier-protein] acetyltransferase | CoA + H+ + hexadecanoyl-acp ⇌ Palmitoyl-CoA + ACP | cytosol | - | 1624__SBML_DOTNSBML_DOT__peg_._690 | -
Malonyl-CoA:[acyl-carrier-protein] S-malonyltransferase | H+ + Malonyl-CoA + ACP ⇌ CoA + Malonyl-acyl-carrierprotein- | cytosol | 2.3.1.39, 2.3.1.85, 2.3.1.86 | 1624__SBML_DOTNSBML_DOT__peg_._690 | -
butyryl-[acyl-carrier protein]:malonyl-[acyl-carrier-protein] C-acyltransferase (decarboxylating) | Butyryl-ACP + Malonyl-acyl-carrierprotein- → CO2 + 3-Oxohexanoyl-[acp] + ACP | cytosol | 2.3.1.179, 2.3.1.180, 2.3.1.41 | (1624__SBML_DOTNSBML_DOT__peg_._692 or 1624__SBML_DOTNSBML_DOT__peg_._869) and 1624__SBML_DOTNSBML_DOT__peg_._688 | -
acetyl-CoA:[acyl-carrier-protein] S-acetyltransferase | Acetyl-CoA + ACP ⇌ CoA + Acetyl-ACP | cytosol | 2.3.1.179, 2.3.1.180, 2.3.1.38 | (1624__SBML_DOTNSBML_DOT__peg_._692 or 1624__SBML_DOTNSBML_DOT__peg_._869) and 1624__SBML_DOTNSBML_DOT__peg_._688 | -
Acyl-[acyl-carrier-protein]:malonyl-[acyl-carrier-protein] C-acyltransferase (decarboxylating) | Malonyl-acyl-carrierprotein- + Acetyl-ACP → CO2 + Acetoacetyl-ACP + ACP | cytosol | 2.3.1.179, 2.3.1.180, 2.3.1.41 | (1624__SBML_DOTNSBML_DOT__peg_._692 or 1624__SBML_DOTNSBML_DOT__peg_._869) and 1624__SBML_DOTNSBML_DOT__peg_._688 | -
hexanoyl-[acyl-carrier protein]:malonyl-[acyl-carrier-protein] C-acyltransferase (decarboxylating) | H+ + Hexanoyl-ACP + Malonyl-acyl-carrierprotein- → CO2 + 3-oxooctanoyl-acp + ACP | cytosol | 2.3.1.179, 2.3.1.180, 2.3.1.41 | (1624__SBML_DOTNSBML_DOT__peg_._692 or 1624__SBML_DOTNSBML_DOT__peg_._869) and 1624__SBML_DOTNSBML_DOT__peg_._688 | -
Decanoyl-[acyl-carrier protein]:malonyl-[acyl-carrier-protein] C-acyltransferase (decarboxylating) | Decanoyl-ACP + Malonyl-acyl-carrierprotein- → CO2 + 3-oxododecanoyl-acp + ACP | cytosol | 2.3.1.179, 2.3.1.180, 2.3.1.41 | (1624__SBML_DOTNSBML_DOT__peg_._692 or 1624__SBML_DOTNSBML_DOT__peg_._869) and 1624__SBML_DOTNSBML_DOT__peg_._688 | -
Tetradecanoyl-[acyl-carrier protein]:malonyl-[acyl-carrier-protein] C-acyltransferase (decarboxylating) | Myristoyl-ACP + Malonyl-acyl-carrierprotein- → CO2 + 3-oxohexadecanoyl-acp + ACP | cytosol | 2.3.1.179, 2.3.1.180, 2.3.1.41 | (1624__SBML_DOTNSBML_DOT__peg_._692 or 1624__SBML_DOTNSBML_DOT__peg_._869) and 1624__SBML_DOTNSBML_DOT__peg_._688 | -
Octanoyl-[acyl-carrier protein]:malonyl-[acyl-carrier-protein] C-acyltransferase (decarboxylating) | Octanoyl-ACP + Malonyl-acyl-carrierprotein- → CO2 + 3-oxodecanoyl-acp + ACP | cytosol | 2.3.1.179, 2.3.1.180, 2.3.1.41 | (1624__SBML_DOTNSBML_DOT__peg_._692 or 1624__SBML_DOTNSBML_DOT__peg_._869) and 1624__SBML_DOTNSBML_DOT__peg_._688 | -
Decanoyl-[acyl-carrier protein]:malonyl-CoA C-acyltransferase(decarboxylating, oxoacyl- and enoyl-reducing) | NADH + 2 H+ + (2E)-Decenoyl-[acp] → NAD + Decanoyl-ACP | cytosol | 1.3.1.9, 2.3.1.86 | 1624__SBML_DOTNSBML_DOT__peg_._682 | -
Butyryl-[acyl-carrier protein]:malonyl-CoA C-acyltransferase(decarboxylating, oxoacyl- and enoyl-reducing) | NADH + 2 H+ + But-2-enoyl-[acyl-carrier protein] → NAD + Butyryl-ACP | cytosol | 1.3.1.9, 2.3.1.86 | 1624__SBML_DOTNSBML_DOT__peg_._682 | -
rxn07579 | NADH + H+ + (2E)-Octadecenoyl-[acp] ⇌ NAD + Stearoyl-[acyl-carrier protein] | cytosol | 1.3.1.-, 1.3.1.9 | 1624__SBML_DOTNSBML_DOT__peg_._682 | -
Octanoyl-[acyl-carrier protein]:malonyl-CoA C-acyltransferase(decarboxylating, oxoacyl- and enoyl-reducing) | NADH + H+ + (2E)-Octenoyl-[acp] → NAD + Octanoyl-ACP | cytosol | 1.3.1.9, 2.3.1.86 | 1624__SBML_DOTNSBML_DOT__peg_._682 | -
Hexadecanoyl-[acyl-carrier protein]:malonyl-CoA C-acyltransferase(decarboxylating, oxoacyl- and enoyl-reducing) | NADH + H+ + (2E)-Hexadecenoyl-[acp] → NAD + hexadecanoyl-acp | cytosol | 1.3.1.9, 2.3.1.86 | 1624__SBML_DOTNSBML_DOT__peg_._682 | -
Tetradecanoyl-[acyl-carrier protein]:malonyl-CoA C-acyltransferase(decarboxylating, oxoacyl- and enoyl-reducing) | NADH + 2 H+ + (2E)-Tetradecenoyl-[acp] → NAD + Myristoyl-ACP | cytosol | 1.3.1.9, 2.3.1.86 | 1624__SBML_DOTNSBML_DOT__peg_._682 | -
Hexanoyl-[acyl-carrier protein]:malonyl-CoA C-acyltransferase(decarboxylating, oxoacyl- and enoyl-reducing) | NADH + H+ + (2E)-Hexenoyl-[acp] → NAD + Hexanoyl-ACP | cytosol | 1.3.1.9, 2.3.1.86 | 1624__SBML_DOTNSBML_DOT__peg_._682 | -

Genes: 1624__SBML_DOTNSBML_DOT__peg_._692, 1624__SBML_DOTNSBML_DOT__peg_._869, 1624__SBML_DOTNSBML_DOT__peg_._688, 1624__SBML_DOTNSBML_DOT__peg_._682, 1624__SBML_DOTNSBML_DOT__peg_._690